L-tyrosine degradation I in Flagellimonas algicola
Subsystem of Allomuricauda_algicola (AuReMe/HoloInteract), a genome-scale metabolic model of Flagellimonas algicola. It holds 3 reactions and 3 genes.

- 3-(4-hydroxyphenyl)pyruvate + dioxygen => CO2 + homogentisate in the cytosol. 4-hydroxyphenylpyruvate dioxygenase, encoded by FGG15_RS09270.
- dioxygen + homogentisate => H+ + 4-maleyl-acetoacetate in the cytosol. homogentisate 1,2-dioxygenase domain-containing protein, encoded by FGG15_RS09275.
- 4-fumaryl-acetoacetate + H2O => fumarate + acetoacetate + H+ in the cytosol. fumarylacetoacetase, encoded by FGG15_RS09280.